AGORA2 Salmonella enterica subsp enterica serovar Typhi str BL196: Exchange/demand reaction
Organism: Salmonella enterica subsp enterica serovar Typhi str BL196
224 reactions and 112 genes.

1. Demand for ATP, Cytosolic
   ATP + Water => ADP + proton + hydrogenphosphate  (cytosol)

2. DNA replication
   => DNA replication  (cytosol)
   Genes: STBL196_RS0100980 and unknown gene and STBL196_RS0109240 and (WP_000918867.1 or STBL196_RS0102970) and unknown genes and STBL196_RS0114645 and STBL196_RS0119100 and (STBL196_RS0120270 or WP_001661756.1 or STBL196_RS0108585) and (STBL196_RS0121170 or WP_001281283.1) and unknown genes and STBL196_RS0114925 and unknown genes and STBL196_RS0111255 and (STBL196_RS0100975 or WP_000059095.1) and (STBL196_RS0123635 or STBL196_RS25715) and STBL196_RS0119195 and STBL196_RS0111235 and STBL196_RS0120005 and STBL196_RS0113045 and (STBL196_RS0100990 or WP_000072047.1)

3. Protein biosynthesis
   => Protein biosynthesis  (cytosol)
   Genes: STBL196_RS0110795 and (STBL196_RS0100150 or STBL196_RS0115030) and STBL196_RS0110765 and STBL196_RS0108455 and unknown gene and STBL196_RS0110810 and STBL196_RS0109165 and STBL196_RS0115265 and STBL196_RS0110725 and STBL196_RS0118995 and STBL196_RS0108360 and STBL196_RS0110800 and STBL196_RS0118055 and STBL196_RS0114990 and STBL196_RS0110715 and STBL196_RS0110825 and STBL196_RS0116490 and STBL196_RS0115765 and STBL196_RS0110720 and STBL196_RS0115250 and STBL196_RS0105355 and STBL196_RS0109710 and STBL196_RS0116685 and STBL196_RS0101980 and STBL196_RS0110790 and STBL196_RS0117135 and STBL196_RS0119090 and STBL196_RS0112155 and STBL196_RS0118200 and STBL196_RS0110805 and STBL196_RS0121935 and STBL196_RS0109715 and unknown gene and STBL196_RS0104110 and STBL196_RS0110775 and STBL196_RS0105825 and STBL196_RS0106705 and STBL196_RS0101975 and STBL196_RS0118980 and (WP_001285161.1 or STBL196_RS0110880) and STBL196_RS0118210 and STBL196_RS0107735 and unknown gene and STBL196_RS0107725 and STBL196_RS0115240 and STBL196_RS0104095 and STBL196_RS0120155 and STBL196_RS0116680 and STBL196_RS0110750 and STBL196_RS0118205 and STBL196_RS0110835 and STBL196_RS0110830 and STBL196_RS0114000 and STBL196_RS0108460 and STBL196_RS0100970 and STBL196_RS0110710 and STBL196_RS0108355 and STBL196_RS0110740 and STBL196_RS0110770 and STBL196_RS0110845 and STBL196_RS0110755 and STBL196_RS0110780 and STBL196_RS0115260 and STBL196_RS0108255 and STBL196_RS0102975 and STBL196_RS0110735 and STBL196_RS0110785 and (STBL196_RS0114570 or STBL196_RS0111230) and STBL196_RS0110745 and STBL196_RS0110730 and STBL196_RS0110760 and STBL196_RS0107380 and STBL196_RS0115255 and unknown gene and (STBL196_RS0110820 or STBL196_RS0114575) and STBL196_RS0107720 and STBL196_RS0100405

4. RNA transcription
   => RNA transcription  (cytosol)
   Genes: STBL196_RS0113320 and unknown gene and STBL196_RS0102965 and STBL196_RS0110840 and (WP_000239725.1 or STBL196_RS0100965) and STBL196_RS0116020 and (STBL196_RS0108275 or WP_001031036.1) and unknown gene and STBL196_RS0103000 and STBL196_RS0118195 and STBL196_RS0118190 and unknown gene and STBL196_RS0118985

Boundary reactions, cytosol, leaves the system: 4-Hydroxy-benzyl alcohol; 5-deoxyribose; 5-Methylthio-D-ribose; S-Adenosyl-4-methylthio-2-oxobutanoate; Hydroquinone; Sodium; Biotin; 5-Deoxyadenosine; [ThiS protein].

Boundary reactions, cytosol, both ways: 4,5-dihydroxy-2,3-pentanedione; Produced biomass; Peptidoglycan polymer (n-1 subunits); 5,6-Dimethylbenzimidazole; Sulfur; Thiocarboxy-[ThiS protein].

Boundary reactions, extracellular space, both ways: (S)-propane-1,2-diol; 1,5-Diaminopentane; 2-Dehydro-3-deoxy-D-gluconate; 2-Demethylmenaquinone 8; (3,4-dihydroxyphenyl)acetate; L-dopa; 3-Hydroxyphenylacetate; 4-Aminobutanoate; 5-Aminosalicylic Acid (Mesalamine); 5-Fluorouracil; 7-Aminoclonazepam; chenodeoxycholate; Acetate; N-Acetyl-5-Aminosalicylic Acid; Acetaldehyde; N-acetyl-D-glucosamine; N-Acetylisoniazid; N-acetylneuraminate; Adenine; Adenosine; Adenosylcobalamin; 2-Oxoglutarate; D-alanine; L-alanine; L-alanyl-L-aspartate; L-alanyl-L-glutamine; L-alanyl-L-glutamate; L-alanylglycine; L-alanyl-L-histidine; L-alanyl-L-leucine; L-alanyl-L-threonine; 7-Amino Nitrozepam; L-arabinose; Arbutin; L-arginine; L-aspartate; benzoate; Benzamide; calcium(2+); Cob(I)alamin; Cob(II)alamin; Cadmium; L-cysteinylglycine; Chloramphenicol; Cholate; Citrate; Chloride; Carbon dioxide; Co2+; L-Carnitine; cytosine; crotonobetaine; Cu2+; L-cysteine; Cytidine; Clonazepam; 2-deoxyadenosine; deoxycholic acid; Deoxycytidine; Gemcitabine; 2,2-Difluorodeoxyuridine; glycochenodeoxycholate; Deoxyguanosine; 5,6-Dihydro-5-fluorouracil; Deoxyinosine; Dimethyl sulfide; Dimethyl sulfoxide; Dopamine; 2-deoxy-D-ribose; Deoxyuridine; Ethanolamine; Ethanol; 5-Fluorocytosine; Fe2+; Fe3+; Ferrichrome; Formate; D-Fructose; L-Fucose 1-phosphate; L-fucose; Fumarate; D-Glucose 6-phosphate; D-Galactose; D-Galactarate; galactitol; D-Galacturonate; D-Glucosamine; gamma-butyrobetaine; glycolaldehyde; glycocholate; D-glucose; D-gluconate; D-glucarate(2-); D-glucuronate; L-glutamine; L-glutamate; Glycine; Glycyl-L-asparagine; Glycyl-L-aspartate; glycine betaine; Glycerol; Glycerol 3-phosphate; Gly-Cys; Glycyl-L-glutamine; Glycyl-L-glutamate; Glycylleucine; Glycyl-L-methionine; Glycylphenylalanine; Glycylproline; Glycyl-L-tyrosine; Guanosine; proton; Water; Hydrogen sulfide; Hexadecanoate (n-C16:0); Hg2+; L-histidine; Hypoxanthine; L-Idonate; L-isoleucine; Inosine; Isoniazid; potassium; D-lactate; L-lactate; L-leucine; L-lysine; L-malate; Maltose; Maltohexaose; maltotriose; D-Mannose; D-Mannose 6-phosphate; mannotriose (beta-1,4); Melibiose; methanol; D-Methionine; L-methionine; L-methionyl-L-alanine; L-methionine-R-sulfoxide; L-Methionine Sulfoxide; magnesium; Mn2+; D-Mannitol; Menaquinone 8; Sodium; Nitrosochloramphenicol; Ammonium; nickel; NMN.

Boundary reactions, extracellular space, both ways: Nitrite; Nitrate; Nitrazepam, Benzalin, Neozepam; O2; Oxaloacetate; octadecanoate (n-C18:0); Ornithine; oxalate(2-); Lead; p-Cresol; L-phenylalanine; Protoheme; hydrogenphosphate; Pimelate; (R)-Pantothenate; Propionate; Diphosphate; Phenylpropanoate; L-proline; Putrescine; Pyruvate; D-ribose; L-Rhamnose; Salicin; D-glucitol; selenate; selenite; D-serine; L-serine; Siroheme; sulfate; Spermidine; Succinate; Sucrose; Taurine; taurocholate; taurochenodeoxycholate; Taurodeoxycholic acid; Thiamin; L-threonine; Thymidine; trimethylamine; Trimethylamine N-oxide; Trehalose; L-tryptophan; thiosulfate(2-); tetradecanoate (n-C14:0); L-tyrosine; uracil; Uridine; L-valine; Xanthine; xanthosine; aldehydo-D-xylose; Zinc.